AGORA2 Escherichia coli KTE73: Histidine metabolism
Organism: Escherichia coli KTE73
16 reactions and 18 genes.

1. ATP phosphoribosyltransferase (ATPPRT), EC 2.4.2.17
   ATP + 5-Phospho-alpha-D-ribose 1-diphosphate => Diphosphate + 1-(5-Phosphoribosyl)-ATP  (cytosol)
   Genes: 1182680.3.2232_1.peg

2. phosphoribosyl-ATP pyrophosphatase (PRATPP), EC 3.6.1.31
   Water + 1-(5-Phosphoribosyl)-ATP => proton + Diphosphate + 1-(5-Phosphoribosyl)-AMP  (cytosol)
   Genes: 1182680.3.2239_5_4.peg

3. phosphoribosyl-AMP cyclohydrolase (PRAMPC), EC 3.5.4.19
   Water + 1-(5-Phosphoribosyl)-AMP => 1-(5-Phosphoribosyl)-5-[(5-phosphoribosylamino)methylideneamino]imidazole-4-carboxamide  (cytosol)
   Genes: 1182680.3.2239_5_4.peg

4. 1-(5-phosphoribosyl)-5-[(5-phosphoribosylamino)methylideneamino)imidazole-4-carboxamide isomerase (PRMICI), EC 5.3.1.16
   1-(5-Phosphoribosyl)-5-[(5-phosphoribosylamino)methylideneamino]imidazole-4-carboxamide <=> 5-[(5-phospho-1-deoxyribulos-1-ylamino)methylideneamino]-1-(5-phosphoribosyl)imidazole-4-carboxamide  (cytosol)
   Genes: 1182680.3.2237_6.peg

5. Imidazole-glycerol-3-phosphate synthase (IG3PS), EC 2.4.2.-
   L-glutamine + 5-[(5-phospho-1-deoxyribulos-1-ylamino)methylideneamino]-1-(5-phosphoribosyl)imidazole-4-carboxamide => 5-Amino-1-(5-Phospho-D-ribosyl)imidazole-4-carboxamide + D-erythro-1-(Imidazol-4-yl)glycerol 3-phosphate + L-glutamate + proton  (cytosol)
   Genes: 1182680.3.2236_7.peg

6. imidazoleglycerol-phosphate dehydratase (IGPDH), EC 4.2.1.19
   D-erythro-1-(Imidazol-4-yl)glycerol 3-phosphate => Water + 3-(Imidazol-4-yl)-2-oxopropyl phosphate  (cytosol)
   Genes: 1182680.3.2235_11_8.peg

7. Histidinol-phosphate aminotransferase (EC 2.6.1.9) (HSTPTr)
   2-Oxoglutarate + L-Histidinol phosphate <=> L-glutamate + 3-(Imidazol-4-yl)-2-oxopropyl phosphate  (cytosol)
   Genes: 1182680.3.2234_9.peg

8. formimidoylglutamase (FGLU), EC 3.5.3.8
   N-Formimidoyl-L-glutamate + Water + proton => Formamide + L-glutamate  (cytosol)
   Genes: A1UI_RS17330

9. histidinol-phosphatase (HISTP), EC 3.1.3.15
   Water + L-Histidinol phosphate => L-Histidinol + hydrogenphosphate  (cytosol)
   Genes: 1182680.3.2235_11_8.peg

10. histidinol dehydrogenase (HISTD), EC 1.1.1.23
   Water + L-Histidinol + 2 Nicotinamide adenine dinucleotide => 3 proton + L-histidine + 2 Nicotinamide adenine dinucleotide - reduced  (cytosol)
   Genes: 1182680.3.2233_15.peg

11. Histidine Decarboxylase (HISDC), EC 4.1.1.22, 4.1.1.28
   proton + L-histidine => Carbon dioxide + Histamine  (cytosol)
   Genes: A1UI_RS17575 or WP_001005586.1

12. L-histidinol:NAD+ oxidoreductase (HISTDOX)
   L-Histidinol + Nicotinamide adenine dinucleotide <=> proton + L-Histidinal + Nicotinamide adenine dinucleotide - reduced  (cytosol)
   Genes: (WP_016242234.1 or A1UI_RS04565) or (A1UI_RS04565 or WP_016242234.1)

13. L-histidinal:NAD+ oxidoreductase (HISTLOX)
   Water + L-Histidinal + Nicotinamide adenine dinucleotide => 2 proton + L-histidine + Nicotinamide adenine dinucleotide - reduced  (cytosol)
   Genes: (A1UI_RS04565 or WP_016242234.1) or (WP_016242234.1 or A1UI_RS04565)

14. Imidazole Acetaldeyde Dehydrogenase (IMACTD), EC 1.2.1.3
   Water + imidazole-4-acetaldehyde + Nicotinamide adenine dinucleotide => 2 proton + imidazol-4-ylacetate + Nicotinamide adenine dinucleotide - reduced  (cytosol)
   Genes: WP_000115944.1 or WP_000183978.1 or WP_000153502.1 or WP_001075690.1

15. iad[c] amidohydrolase (INHINDH), EC 3.5.1.4
   Water + Indole-3-acetamide => indole-3-acetate + Ammonium  (cytosol)
   Genes: A1UI_RS13500

16. N-Formyl-L-aspartate amidohydrolase (NFASPAH)
   Water + N-Formyl-L-aspartate <=> L-aspartate + Formate  (cytosol)
   Genes: A1UI_RS05800

Genes: 1182680.3.2232_1.peg, A1UI_RS17330, A1UI_RS17575, WP_001005586.1, 1182680.3.2233_15.peg, WP_016242234.1, A1UI_RS04565, 1182680.3.2235_11_8.peg, 1182680.3.2234_9.peg, 1182680.3.2236_7.peg, WP_000115944.1, WP_000183978.1, WP_000153502.1, WP_001075690.1, A1UI_RS13500, A1UI_RS05800, 1182680.3.2239_5_4.peg, 1182680.3.2237_6.peg